Biosynthesis of cofactors - Agrobacterium vitis VAT03-9 (part 1 of 2)
KEGG pathway avv01240
Organism: Agrobacterium vitis VAT03-9 (Prokaryotes > Bacteria > Alphaproteobacteria > Agrobacterium)
The steps and any description are KEGG's general ones. This genome's genes are matched to them by orthology.
Class: Pathway map

## Tetrahydrofolate biosynthesis, GTP => THF (module M00126, complete in this genome)
(1) GTP => Formamidopyrimidine nucleoside triphosphate. GTP + H2O <=> Formamidopyrimidine nucleoside triphosphate (R00428, EC 3.5.4.16). Catalysed by GTP cyclohydrolase IA: folE (RvVAT039_32560).
(2) Formamidopyrimidine nucleoside triphosphate => 2,5-Diaminopyrimidine nucleoside triphosphate. Formamidopyrimidine nucleoside triphosphate + H2O <=> 2,5-Diaminopyrimidine nucleoside triphosphate + Formate (R05046, EC 3.5.4.16). Catalysed by GTP cyclohydrolase IA: folE.
(3) 2,5-Diaminopyrimidine nucleoside triphosphate <=> 2,5-Diamino-6-(5'-triphosphoryl-3',4'-trihydroxy-2'-oxopentyl)-amino-4-oxopyrimidine (R05048, EC 3.5.4.16). Catalysed by GTP cyclohydrolase IA: folE.
(4) 2,5-Diamino-6-(5'-triphosphoryl-3',4'-trihydroxy-2'-oxopentyl)-amino-4-oxopyrimidine => 7,8-Dihydroneopterin 3'-triphosphate. 7,8-Dihydroneopterin 3'-triphosphate + H2O <=> 2,5-Diamino-6-(5'-triphosphoryl-3',4'-trihydroxy-2'-oxopentyl)-amino-4-oxopyrimidine (R04639, EC 3.5.4.16). Catalysed by GTP cyclohydrolase IA: folE.
(5) 7,8-Dihydroneopterin 3'-triphosphate => Dihydroneopterin phosphate. Reaction R04638. No gene is listed for this step.
(6) Dihydroneopterin phosphate => 7,8-Dihydroneopterin. Reaction R04621. No gene is listed for this step.
Alternative to steps 5-6: 7,8-Dihydroneopterin 3'-triphosphate => 7,8-Dihydroneopterin. 7,8-Dihydroneopterin 3'-triphosphate + 3 H2O <=> 7,8-Dihydroneopterin + 3 Orthophosphate (R04620, EC 3.1.3.1). Catalysed by alkaline phosphatase: RvVAT039_21210; alkaline phosphatase D: RvVAT039_14780.
(7) 7,8-Dihydroneopterin => 6-(Hydroxymethyl)-7,8-dihydropterin. 7,8-Dihydroneopterin <=> Glycolaldehyde + 6-(Hydroxymethyl)-7,8-dihydropterin (R03504, EC 4.1.2.25). Catalysed by 7,8-dihydroneopterin aldolase/epimerase/oxygenase: RvVAT039_32850.
(8) 6-(Hydroxymethyl)-7,8-dihydropterin => 6-Hydroxymethyl-7,8-dihydropterin diphosphate. ATP + 6-(Hydroxymethyl)-7,8-dihydropterin <=> AMP + 6-Hydroxymethyl-7,8-dihydropterin diphosphate (R03503, EC 2.7.6.3). Catalysed by 2-amino-4-hydroxy-6-hydroxymethyldihydropteridine diphosphokinase: folK (RvVAT039_32860).
(9) From the product of step 7: 6-(Hydroxymethyl)-7,8-dihydropterin => Dihydropteroate. 6-(Hydroxymethyl)-7,8-dihydropterin + 4-Aminobenzoate <=> Dihydropteroate + H2O (R03066, EC 2.5.1.15). Catalysed by dihydropteroate synthase: folP (RvVAT039_32840).
(10) From the product of step 8: 6-Hydroxymethyl-7,8-dihydropterin diphosphate => Dihydropteroate. 6-Hydroxymethyl-7,8-dihydropterin diphosphate + 4-Aminobenzoate <=> Diphosphate + Dihydropteroate (R03067, EC 2.5.1.15). Catalysed by dihydropteroate synthase: folP.
(11) Dihydropteroate => Dihydrofolate. ATP + Dihydropteroate + L-Glutamate <=> ADP + Orthophosphate + Dihydrofolate (R02237, EC 6.3.2.12, 6.3.2.17). Catalysed by dihydrofolate synthase / folylpolyglutamate synthase: folC (RvVAT039_16870).
(12) Dihydrofolate <=> Tetrahydrofolate. Tetrahydrofolate + NAD+ <=> Dihydrofolate + NADH + H+ (R00936, EC 1.5.1.3). Catalysed by dihydrofolate reductase: folA (RvVAT039_02940). Alternatively: Tetrahydrofolate + NADP+ <=> Dihydrofolate + NADPH + H+ (R00939, EC 1.5.1.3). Catalysed by dihydrofolate reductase: folA.

## NAD biosynthesis, aspartate => quinolinate => NAD (module M00115, complete in this genome)
(1) L-Aspartate => Iminoaspartate. L-Aspartate + Oxygen <=> Iminoaspartate + Hydrogen peroxide (R00481, EC 1.4.3.16). Catalysed by L-aspartate oxidase: nadB_1 (RvVAT039_03170), nadB_2 (RvVAT039_32630). Alternatively: L-Aspartate + NAD+ <=> Iminoaspartate + NADH + H+ (R07410, EC 1.4.1.21). Catalysed by aspartate dehydrogenase: nadX (RvVAT039_pl06520). Alternatively: L-Aspartate + NADP+ <=> Iminoaspartate + NADPH + H+ (R07407, EC 1.4.1.21). Catalysed by aspartate dehydrogenase: nadX.
(2) Iminoaspartate => Quinolinate. Quinolinate + 2 H2O + Orthophosphate <=> Iminoaspartate + Glycerone phosphate (R04292, EC 2.5.1.72). Catalysed by quinolinate synthase: nadA (RvVAT039_32620).
(3) Quinolinate => Nicotinate D-ribonucleotide. Nicotinate D-ribonucleotide + Diphosphate + CO2 <=> Quinolinate + 5-Phospho-alpha-D-ribose 1-diphosphate (R03348, EC 2.4.2.19). Catalysed by nicotinate-nucleotide pyrophosphorylase (carboxylating): nadC (RvVAT039_32640).
(4) Nicotinate D-ribonucleotide => Deamino-NAD+. ATP + Nicotinate D-ribonucleotide <=> Diphosphate + Deamino-NAD+ (R03005, EC 2.7.7.18). Catalysed by nicotinate-nucleotide adenylyltransferase: nadD (RvVAT039_15670).
(5) Deamino-NAD+ => NAD+. ATP + Deamino-NAD+ + Ammonia <=> AMP + Diphosphate + NAD+ (R00189, EC 6.3.1.5). Catalysed by NAD+ synthase: nadE (RvVAT039_31290).

## Pyrimidine ribonucleotide biosynthesis, UMP => UDP/UTP,CDP/CTP (module M00052, complete in this genome)
(1) UMP <=> UDP. ATP + UMP <=> ADP + UDP (R00158, EC 2.7.4.22). Catalysed by uridylate kinase: pyrH (RvVAT039_00260).
(2) UDP <=> UTP. ATP + UDP <=> ADP + UTP (R00156, EC 2.7.4.6). Catalysed by nucleoside-diphosphate kinase: ndk (RvVAT039_27760).
(3) UTP => CTP. ATP + UTP + Ammonia <=> ADP + Orthophosphate + CTP (R00571, EC 6.3.4.2). Catalysed by CTP synthase: pyrG (RvVAT039_32770). Alternatively: ATP + UTP + L-Glutamine + H2O <=> ADP + Orthophosphate + CTP + L-Glutamate (R00573, EC 6.3.4.2). Catalysed by CTP synthase: pyrG.
(4) CTP <=> CDP. ATP + CDP <=> ADP + CTP (R00570, EC 2.7.4.6). Catalysed by nucleoside-diphosphate kinase: ndk.

## Coenzyme A biosynthesis, pantothenate => CoA (module M00120, complete in this genome)
(1) Pantothenate => D-4'-Phosphopantothenate. ATP + Pantothenate <=> ADP + D-4'-Phosphopantothenate (R03018, EC 2.7.1.33). Catalysed by type I pantothenate kinase: coaA (RvVAT039_16990).
(2) D-4'-Phosphopantothenate => (R)-4'-Phosphopantothenoyl-L-cysteine. CTP + D-4'-Phosphopantothenate + L-Cysteine <=> CMP + Diphosphate + (R)-4'-Phosphopantothenoyl-L-cysteine (R04231, EC 6.3.2.5). Catalysed by phosphopantothenoylcysteine decarboxylase / phosphopantothenate---cysteine ligase: dfp (RvVAT039_19640).
(3) (R)-4'-Phosphopantothenoyl-L-cysteine => Pantetheine 4'-phosphate. (R)-4'-Phosphopantothenoyl-L-cysteine <=> Pantetheine 4'-phosphate + CO2 (R03269, EC 4.1.1.36). Catalysed by phosphopantothenoylcysteine decarboxylase / phosphopantothenate---cysteine ligase: dfp.
(4) Pantetheine 4'-phosphate => Dephospho-CoA. ATP + Pantetheine 4'-phosphate <=> Diphosphate + Dephospho-CoA (R03035, EC 2.7.7.3). Catalysed by pantetheine-phosphate adenylyltransferase: coaD (RvVAT039_33980).
(5) Dephospho-CoA => CoA. ATP + Dephospho-CoA <=> ADP + CoA (R00130, EC 2.7.1.24). Catalysed by dephospho-CoA kinase: coaE (RvVAT039_16690).

## Molybdenum cofactor biosynthesis, GTP => molybdenum cofactor (module M00880, complete in this genome)
(1) GTP => (8S)-3',8-Cyclo-7,8-dihydroguanosine 5'-triphosphate. GTP + S-Adenosyl-L-methionine + Reduced acceptor <=> (8S)-3',8-Cyclo-7,8-dihydroguanosine 5'-triphosphate + 5'-Deoxyadenosine + L-Methionine + Acceptor (R09394, EC 4.1.99.22). Catalysed by GTP 3',8-cyclase: moaA (RvVAT039_31530), moaA (RvVAT039_pl02020).
(2) (8S)-3',8-Cyclo-7,8-dihydroguanosine 5'-triphosphate => Precursor Z. (8S)-3',8-Cyclo-7,8-dihydroguanosine 5'-triphosphate + H2O <=> Precursor Z + Diphosphate (R11372, EC 4.6.1.17). Catalysed by cyclic pyranopterin monophosphate synthase: moaC (RvVAT039_00640).
(3) Precursor Z => Molybdopterin. Precursor Z + 2 Thiocarboxy-[sulfur-carrier protein] <=> Molybdopterin + 2 Sulfur-carrier protein (R09395, EC 2.8.1.12). Catalysed by molybdopterin synthase catalytic subunit: moaE (RvVAT039_27770).
(4) Molybdopterin => Adenylated molybdopterin. ATP + Molybdopterin <=> Diphosphate + Adenylated molybdopterin (R09726, EC 2.7.7.75). Catalysed by molybdopterin adenylyltransferase: RvVAT039_23060.
(5) Adenylated molybdopterin => Molybdoenzyme molybdenum cofactor. Adenylated molybdopterin + Molybdate <=> Molybdoenzyme molybdenum cofactor + AMP + H2O (R09735, EC 2.10.1.1). Catalysed by molybdopterin molybdotransferase: moeA (RvVAT039_00650).

## Adenine ribonucleotide biosynthesis, IMP => ADP,ATP (module M00049, complete in this genome)
(1) IMP => N6-(1,2-Dicarboxyethyl)-AMP. GTP + IMP + L-Aspartate <=> GDP + Orthophosphate + N6-(1,2-Dicarboxyethyl)-AMP (R01135, EC 6.3.4.4). Catalysed by adenylosuccinate synthase: purA (RvVAT039_08500), RvVAT039_pl01380.
(2) N6-(1,2-Dicarboxyethyl)-AMP => AMP. N6-(1,2-Dicarboxyethyl)-AMP <=> Fumarate + AMP (R01083, EC 4.3.2.2). Catalysed by adenylosuccinate lyase: purB (RvVAT039_33770).
(3) AMP => ADP. ATP + AMP <=> 2 ADP (R00127, EC 2.7.4.3). Catalysed by adenylate kinase: adk (RvVAT039_29940).
(4) ADP => ATP. ATP + NDP <=> ADP + Nucleoside triphosphate (R00331, EC 2.7.4.6). Catalysed by nucleoside-diphosphate kinase: ndk.

## C1-unit interconversion, prokaryotes (module M00140, complete in this genome)
(1) Tetrahydrofolate => 5,10-Methylenetetrahydrofolate. 5,10-Methylenetetrahydrofolate + Glycine + H2O <=> Tetrahydrofolate + L-Serine (R00945, EC 2.1.2.1). Catalysed by glycine hydroxymethyltransferase: RvVAT039_07140, glyA1 (RvVAT039_28210).
(2) 5,10-Methylenetetrahydrofolate <=> 5,10-Methenyltetrahydrofolate. 5,10-Methylenetetrahydrofolate + NADP+ <=> 5,10-Methenyltetrahydrofolate + NADPH (R01220, EC 1.5.1.5). Catalysed by methylenetetrahydrofolate dehydrogenase (NADP+) / methenyltetrahydrofolate cyclohydrolase: folD1 (RvVAT039_22090).
(3) 5,10-Methenyltetrahydrofolate <=> 10-Formyltetrahydrofolate. 5,10-Methenyltetrahydrofolate + H2O <=> 10-Formyltetrahydrofolate + H+ (R01655, EC 3.5.4.9). Catalysed by methylenetetrahydrofolate dehydrogenase (NADP+) / methenyltetrahydrofolate cyclohydrolase: folD1.
(4) 10-Formyltetrahydrofolate => Tetrahydrofolate. Tetrahydrofolate + Formate + ATP <=> ADP + Orthophosphate + 10-Formyltetrahydrofolate (R00943, EC 6.3.4.3). Catalysed by formate--tetrahydrofolate ligase: fhs (RvVAT039_06420).

## Lipoic acid biosynthesis, plants and bacteria, octanoyl-ACP => dihydrolipoyl-E2/H (module M00881, complete in this genome)
(1) Octanoyl-[acp] => [Lipoyl-carrier protein E2]-N6-octanoyl-L-lysine. Octanoyl-[acp] + Lipoyl-carrier protein E2 <=> [Lipoyl-carrier protein E2]-N6-octanoyl-L-lysine + Acyl-carrier protein (R12427, EC 2.3.1.181). Catalysed by lipoyl(octanoyl) transferase: lipB (RvVAT039_30550).
(2) [Lipoyl-carrier protein E2]-N6-octanoyl-L-lysine => Enzyme N6-(dihydrolipoyl)lysine. [Lipoyl-carrier protein E2]-N6-octanoyl-L-lysine + [Fe-S] cluster scaffold protein carrying a [4Fe-4S]2+ cluster + 2 S-Adenosyl-L-methionine + 2 Reduced [2Fe-2S] ferredoxin + 8 H+ <=> Enzyme N6-(dihydrolipoyl)lysine + [Fe-S] cluster scaffold protein + 2 Hydrogen sulfide + 4 Fe2+ + 2 L-Methionine + 2 5'-Deoxyadenosine + 2 Oxidized [2Fe-2S] ferredoxin (R12423, EC 2.8.1.8). Catalysed by lipoyl synthase: lipA (RvVAT039_31870).
(3) From the substrate of step 1: Octanoyl-[acp] => [Glycine cleavage system H]-N6-octanoyl-L-lysine. Octanoyl-[acp] + Glycine cleavage system H <=> [Glycine cleavage system H]-N6-octanoyl-L-lysine + Acyl-carrier protein (R12428, EC 2.3.1.181). Catalysed by lipoyl(octanoyl) transferase: lipB.
(4) [Glycine cleavage system H]-N6-octanoyl-L-lysine => Dihydrolipoylprotein. [Glycine cleavage system H]-N6-octanoyl-L-lysine + [Fe-S] cluster scaffold protein carrying a [4Fe-4S]2+ cluster + 2 S-Adenosyl-L-methionine + 2 Reduced [2Fe-2S] ferredoxin + 8 H+ <=> Dihydrolipoylprotein + [Fe-S] cluster scaffold protein + 2 Hydrogen sulfide + 4 Fe2+ + 2 L-Methionine + 2 5'-Deoxyadenosine + 2 Oxidized [2Fe-2S] ferredoxin (R12424, EC 2.8.1.8). Catalysed by lipoyl synthase: lipA.

## Glutathione biosynthesis, glutamate => glutathione (module M00118, complete in this genome)
(1) L-Glutamate => gamma-L-Glutamyl-L-cysteine. ATP + L-Glutamate + L-Cysteine <=> ADP + Orthophosphate + gamma-L-Glutamyl-L-cysteine (R00894, EC 6.3.2.2). Catalysed by glutamate---cysteine ligase: gsh1 (RvVAT039_41020).
(2) gamma-L-Glutamyl-L-cysteine => Glutathione. ATP + gamma-L-Glutamyl-L-cysteine + Glycine <=> ADP + Orthophosphate + Glutathione (R00497, EC 6.3.2.3). Catalysed by glutathione synthase: gshB (RvVAT039_19470).

## Cobalamin biosynthesis, anaerobic, uroporphyrinogen III => sirohydrochlorin => cobyrinate a,c-diamide (module M00924, partly present)
(1) Uroporphyrinogen III => Precorrin 2. 2 S-Adenosyl-L-methionine + Uroporphyrinogen III <=> 2 S-Adenosyl-L-homocysteine + Precorrin 2 (R03194, EC 2.1.1.107). Catalysed by uroporphyrin-III C-methyltransferase / precorrin-2 dehydrogenase / sirohydrochlorin ferrochelatase: cysG (RvVAT039_32050), cysG (RvVAT039_41930); uroporphyrin-III C-methyltransferase: cobA (RvVAT039_01080).
(2) Precorrin 2 => Sirohydrochlorin. Precorrin 2 + NAD+ <=> Sirohydrochlorin + NADH + H+ (R03947, EC 1.3.1.76). Catalysed by uroporphyrin-III C-methyltransferase / precorrin-2 dehydrogenase / sirohydrochlorin ferrochelatase: cysG.
(3) Sirohydrochlorin => Cobalt-sirohydrochlorin. Sirohydrochlorin + Cobalt ion <=> Cobalt-sirohydrochlorin + 2 H+ (R05807, EC 4.99.1.3). Catalysed by sirohydrochlorin cobaltochelatase: RvVAT039_01190.
(4) Cobalt-sirohydrochlorin => Cobalt-factor III. Cobalt-sirohydrochlorin + S-Adenosyl-L-methionine <=> Cobalt-factor III + S-Adenosyl-L-homocysteine (R05808, EC 2.1.1.151). Catalysed by precorrin-2/cobalt-factor-2 C20-methyltransferase: cobI (RvVAT039_01160).
(5) Cobalt-factor III => Cobalt-precorrin 4. S-Adenosyl-L-methionine + Cobalt-factor III + Reduced acceptor <=> S-Adenosyl-L-homocysteine + Cobalt-precorrin 4 + Acceptor (R11580, EC 2.1.1.272). Catalysed by cobalt-precorrin 5A hydrolase / cobalt-factor III methyltransferase / precorrin-3B C17-methyltransferase: RvVAT039_01150.
(6) Cobalt-precorrin 4 => Cobalt-precorrin 5A. Cobalt-precorrin 4 + S-Adenosyl-L-methionine <=> Cobalt-precorrin 5A + S-Adenosyl-L-homocysteine (R05810, EC 2.1.1.271). Catalysed by precorrin-4/cobalt-precorrin-4 C11-methyltransferase: RvVAT039_01140.
(7) Cobalt-precorrin 5A => Cobalt-precorrin 5B. Cobalt-precorrin 5A + H2O <=> Cobalt-precorrin 5B + Acetaldehyde (R07772, EC 3.7.1.12). Catalysed by cobalt-precorrin 5A hydrolase / cobalt-factor III methyltransferase / precorrin-3B C17-methyltransferase: RvVAT039_01150.
(8) Cobalt-precorrin 5B => Cobalt-precorrin 6. Cobalt-precorrin 5B + S-Adenosyl-L-methionine <=> Cobalt-precorrin 6 + S-Adenosyl-L-homocysteine (R07773, EC 2.1.1.195). Catalysed by cobalt-precorrin-5B (C1)-methyltransferase: cbiD (RvVAT039_01090).
(9) Cobalt-precorrin 6 => Cobalt-dihydro-precorrin 6. Cobalt-precorrin 6 + NADH + H+ <=> Cobalt-dihydro-precorrin 6 + NAD+ (R05812, EC 1.3.1.106). Catalysed by precorrin-6A/cobalt-precorrin-6A reductase: cobK (RvVAT039_01100).
(10) Cobalt-dihydro-precorrin 6 => Cobalt-precorrin 7. Cobalt-dihydro-precorrin 6 + S-Adenosyl-L-methionine <=> Cobalt-precorrin 7 + S-Adenosyl-L-homocysteine + CO2 (R07774, EC 2.1.1.196). Catalysed by precorrin-6B C5,15-methyltransferase / cobalt-precorrin-6B C5,C15-methyltransferase: RvVAT039_01170.
(11) Cobalt-precorrin 7 => Cobalt-precorrin 8. Cobalt-precorrin 7 + S-Adenosyl-L-methionine <=> Cobalt-precorrin 8 + S-Adenosyl-L-homocysteine (R07775, EC 2.1.1.289). Catalysed by precorrin-6B C5,15-methyltransferase / cobalt-precorrin-6B C5,C15-methyltransferase: RvVAT039_01170.
(12) Cobalt-precorrin 8 => Cobyrinate. Reaction R05814. No gene is listed for this step.
(13) Cobyrinate => Cob(II)yrinate a,c diamide. Cobyrinate + 2 L-Glutamine + 2 ATP + 2 H2O <=> Cob(II)yrinate a,c diamide + 2 L-Glutamate + 2 ADP + 2 Orthophosphate (R05815, EC 6.3.5.11). Catalysed by cobyrinic acid a,c-diamide synthase: cobB (RvVAT039_01070).

## Heme biosynthesis, plants and bacteria, glutamate => heme (module M00121, partly present)
(1) L-Glutamate => L-Glutamyl-tRNA(Glu). tRNA(Glu) + L-Glutamate + ATP <=> L-Glutamyl-tRNA(Glu) + Diphosphate + AMP (R05578, EC 6.1.1.17). Catalysed by glutamyl-tRNA synthetase: gltX_1 (RvVAT039_11330).
(2) L-Glutamyl-tRNA(Glu) => (S)-4-Amino-5-oxopentanoate. Reaction R04109. No gene is listed for this step.
(3) (S)-4-Amino-5-oxopentanoate => 5-Aminolevulinate. 5-Aminolevulinate <=> (S)-4-Amino-5-oxopentanoate (R02272, EC 5.4.3.8). Catalysed by glutamate-1-semialdehyde 2,1-aminomutase: hemL (RvVAT039_20650), hemL (RvVAT039_36380).
(4) 5-Aminolevulinate => Porphobilinogen. 2 5-Aminolevulinate <=> Porphobilinogen + 2 H2O (R00036, EC 4.2.1.24). Catalysed by porphobilinogen synthase: hemB (RvVAT039_28170).
(5) Porphobilinogen => Hydroxymethylbilane. 4 Porphobilinogen + H2O <=> Hydroxymethylbilane + 4 Ammonia (R00084, EC 2.5.1.61). Catalysed by hydroxymethylbilane synthase: hemC (RvVAT039_14650).
(6) Hydroxymethylbilane => Uroporphyrinogen III. Hydroxymethylbilane <=> Uroporphyrinogen III + H2O (R03165, EC 4.2.1.75). Catalysed by uroporphyrinogen-III synthase: hem4 (RvVAT039_14660).
(7) Uroporphyrinogen III => Coproporphyrinogen III. Uroporphyrinogen III <=> Coproporphyrinogen III + 4 CO2 (R03197, EC 4.1.1.37). Catalysed by uroporphyrinogen decarboxylase: hemE (RvVAT039_16650).
(8) Coproporphyrinogen III => Protoporphyrinogen IX. Coproporphyrinogen III + Oxygen <=> Protoporphyrinogen IX + 2 CO2 + 2 H2O (R03220, EC 1.3.3.3). Catalysed by coproporphyrinogen III oxidase: hemF (RvVAT039_06010). Alternatively: Coproporphyrinogen III + 2 S-Adenosyl-L-methionine <=> Protoporphyrinogen IX + 2 CO2 + 2 L-Methionine + 2 5'-Deoxyadenosine (R06895, EC 1.3.98.3). Catalysed by oxygen-independent coproporphyrinogen III oxidase: hemN_2 (RvVAT039_31210).
(9) Protoporphyrinogen IX => Protoporphyrin. Reaction R03222 or R09489 or R12605. No gene is listed for this step.
(10) Protoporphyrin => Heme. Protoporphyrin + Fe2+ <=> Heme + 2 H+ (R00310, EC 4.98.1.1). Catalysed by protoporphyrin/coproporphyrin ferrochelatase: hemH (RvVAT039_10210).

## Cobalamin biosynthesis, cobyrinate a,c-diamide => cobalamin (module M00122, partly present)
(1) Cob(II)yrinate a,c diamide => Adenosyl cobyrinate a,c diamide. 2 ATP + 2 Cob(II)yrinate a,c diamide + [Reduced NADPH---hemoprotein reductase] <=> 2 Triphosphate + 2 Adenosyl cobyrinate a,c diamide + [Oxidized NADPH---hemoprotein reductase] (R12184, EC 2.5.1.17). Catalysed by cob(I)alamin adenosyltransferase: RvVAT039_13570; cob(I)alamin adenosyltransferase: cobO (RvVAT039_01230).
(2) Adenosyl cobyrinate a,c diamide => Adenosyl cobyrinate hexaamide. Adenosyl cobyrinate a,c diamide + 4 L-Glutamine + 4 ATP + 4 H2O <=> Adenosyl cobyrinate hexaamide + 4 L-Glutamate + 4 Orthophosphate + 4 ADP (R05225, EC 6.3.5.10). Catalysed by adenosylcobyric acid synthase: cobQ (RvVAT039_00670).
(3) Adenosyl cobyrinate hexaamide => Adenosyl cobinamide. ATP + Adenosyl cobyrinate hexaamide + (R)-1-Aminopropan-2-ol <=> ADP + Orthophosphate + Adenosyl cobinamide (R07302, EC 6.3.1.10). Catalysed by cobalamin biosynthesis protein CobC: RvVAT039_01060; adenosylcobinamide-phosphate synthase: cobD (RvVAT039_01050).
(4) Adenosyl cobinamide => Adenosyl cobinamide phosphate. Adenosyl cobinamide + ATP <=> Adenosyl cobinamide phosphate + ADP (R05221, EC 2.7.1.156). Catalysed by adenosylcobinamide kinase / adenosylcobinamide-phosphate guanylyltransferase: cobU (RvVAT039_01260). Alternatively: Adenosyl cobinamide + GTP <=> Adenosyl cobinamide phosphate + GDP (R06558, EC 2.7.1.156). Catalysed by adenosylcobinamide kinase / adenosylcobinamide-phosphate guanylyltransferase: cobU.
Alternative to steps 3-4: Adenosyl cobyrinate hexaamide => Adenosyl cobinamide phosphate. Adenosyl cobyrinate hexaamide + D-1-Aminopropan-2-ol O-phosphate + ATP <=> Adenosyl cobinamide phosphate + ADP + Orthophosphate (R06529, EC 6.3.1.10). Catalysed by cobalamin biosynthesis protein CobC: RvVAT039_01060; adenosylcobinamide-phosphate synthase: cobD.
(5) Adenosyl cobinamide phosphate => Adenosine-GDP-cobinamide. Adenosyl cobinamide phosphate + GTP <=> Adenosine-GDP-cobinamide + Diphosphate (R05222, EC 2.7.7.62). Catalysed by adenosylcobinamide kinase / adenosylcobinamide-phosphate guanylyltransferase: cobU.
(6) New starting compound: Dimethylbenzimidazole => N1-(5-Phospho-alpha-D-ribosyl)-5,6-dimethylbenzimidazole. Nicotinate D-ribonucleotide + Dimethylbenzimidazole <=> Nicotinate + N1-(5-Phospho-alpha-D-ribosyl)-5,6-dimethylbenzimidazole + H+ (R04148, EC 2.4.2.21). Catalysed by nicotinate-nucleotide--dimethylbenzimidazole phosphoribosyltransferase: cobT_2 (RvVAT039_31130).
(7) N1-(5-Phospho-alpha-D-ribosyl)-5,6-dimethylbenzimidazole => alpha-Ribazole. Reaction R04594. No gene is listed for this step.
(8) Adenosine-GDP-cobinamide + alpha-Ribazole => Cobamide coenzyme. Cobamide coenzyme + GMP <=> Adenosine-GDP-cobinamide + alpha-Ribazole (R05223, EC 2.7.8.26). Catalysed by adenosylcobinamide-GDP ribazoletransferase: cobS_2 (RvVAT039_31120).

## Riboflavin biosynthesis, plants and bacteria, GTP => riboflavin/FMN/FAD (module M00125, partly present)
(1) GTP => 2,5-Diamino-6-(5-phospho-D-ribosylamino)pyrimidin-4(3H)-one. GTP + 4 H2O <=> Formate + 2,5-Diamino-6-(5-phospho-D-ribosylamino)pyrimidin-4(3H)-one + 2 Orthophosphate (R00425, EC 3.5.4.25). Catalysed by 3,4-dihydroxy 2-butanone 4-phosphate synthase / GTP cyclohydrolase II: ribA (RvVAT039_23720).
(2) 2,5-Diamino-6-(5-phospho-D-ribosylamino)pyrimidin-4(3H)-one => 5-Amino-6-(5'-phosphoribosylamino)uracil. 2,5-Diamino-6-(5-phospho-D-ribosylamino)pyrimidin-4(3H)-one + H2O <=> 5-Amino-6-(5'-phosphoribosylamino)uracil + Ammonia (R03459, EC 3.5.4.26). Catalysed by diaminohydroxyphosphoribosylaminopyrimidine deaminase / 5-amino-6-(5-phosphoribosylamino)uracil reductase: ribD (RvVAT039_28230).
(3) 5-Amino-6-(5'-phosphoribosylamino)uracil => 5-Amino-6-(5'-phospho-D-ribitylamino)uracil. 5-Amino-6-(5'-phospho-D-ribitylamino)uracil + NADP+ <=> 5-Amino-6-(5'-phosphoribosylamino)uracil + NADPH + H+ (R03458, EC 1.1.1.193). Catalysed by diaminohydroxyphosphoribosylaminopyrimidine deaminase / 5-amino-6-(5-phosphoribosylamino)uracil reductase: ribD.
(4) 5-Amino-6-(5'-phospho-D-ribitylamino)uracil => 5-Amino-6-(1-D-ribitylamino)uracil. Reaction R07280. No gene is listed for this step.
(5) New starting compound: D-Ribulose 5-phosphate => L-3,4-Dihydroxybutan-2-one 4-phosphate. D-Ribulose 5-phosphate <=> L-3,4-Dihydroxybutan-2-one 4-phosphate + Formate (R07281, EC 4.1.99.12). Catalysed by 3,4-dihydroxy 2-butanone 4-phosphate synthase / GTP cyclohydrolase II: ribA.
(6) 5-Amino-6-(1-D-ribitylamino)uracil + L-3,4-Dihydroxybutan-2-one 4-phosphate => 6,7-Dimethyl-8-(D-ribityl)lumazine. 5-Amino-6-(1-D-ribitylamino)uracil + L-3,4-Dihydroxybutan-2-one 4-phosphate <=> 6,7-Dimethyl-8-(D-ribityl)lumazine + 2 H2O + Orthophosphate (R04457, EC 2.5.1.78). Catalysed by 6,7-dimethyl-8-ribityllumazine synthase: ribH (RvVAT039_28260), ribH1 (RvVAT039_40480).
(7) 6,7-Dimethyl-8-(D-ribityl)lumazine => Riboflavin. 2 6,7-Dimethyl-8-(D-ribityl)lumazine <=> Riboflavin + 5-Amino-6-(1-D-ribitylamino)uracil (R00066, EC 2.5.1.9). Catalysed by riboflavin synthase: RvVAT039_28240.
(8) Riboflavin => FMN. ATP + Riboflavin <=> ADP + FMN (R00549, EC 2.7.1.26). Catalysed by riboflavin kinase / FMN adenylyltransferase: ribF (RvVAT039_41430).
(9) FMN => FAD. ATP + FMN <=> Diphosphate + FAD (R00161, EC 2.7.7.2). Catalysed by riboflavin kinase / FMN adenylyltransferase: ribF.

## Pimeloyl-ACP biosynthesis, BioC-BioH pathway, malonyl-ACP => pimeloyl-ACP (module M00572, partly present)
(1) Malonyl-[acyl-carrier protein] => Malonyl-[acp] methyl ester. Reaction R09543. No gene is listed for this step.
